One subsystem of SRR9274596.asm1 (Gibbons-Lab/2021_microbiome_course_data), a genome-scale metabolic model of an organism or community that the file does not name: 11 reactions and 4 genes.
The model file names no subsystems; reactions are grouped by the subsystem or pathway that their identifiers have in BiGG, VMH, KEGG or MetaCyc, so a group may be only a fragment of its pathway.

1. TNT nitroreductase 4 Hydroxylamino 2 6 dinitrotoluene
   H+ + 2 NADPH + 2 4 6 Trinitrotoluene => 4 Hydroxylamino 2 6 dinitrotoluene + H2O + 2 NADP+  (cytosol)
   Genes: k141_400_30

2. 2 4 6 dinitrotoluene meisenheimer dihydrideTNT derived hydroxylamines condensation
   4 Hydroxylamino 2 6 dinitrotoluene + 2 4 6 trinitrotoluene Meisenheimer dihydride complex => N N bis 3 5 dinitrotolyl amine + H2O + Nitrite  (cytosol)
   Genes: none (spontaneous)

3. N N bis 3 5 dinitrotolyl  amine extrusion pump
   N N bis 3 5 dinitrotolyl amine [cytosol] + H+ [periplasm] => N N bis 3 5 dinitrotolyl amine [extracellular space] + H+ [cytosol]
   Genes: k141_313_79 and k141_472_13 and k141_49_3

4. TNT nitroreductase 4 Hydroxylamino 2 6 dinitrotoluene
   H+ + 2 NADH + 2 4 6 Trinitrotoluene => 4 Hydroxylamino 2 6 dinitrotoluene + H2O + 2 NAD+  (cytosol)
   Genes: k141_400_30

5. TNT nitroreductase 2 Hydroxylamino 4 6 dinitrotoluene
   H+ + 2 NADPH + 2 4 6 Trinitrotoluene => 2 Hydroxylamino 4 6 dinitrotoluene + H2O + 2 NADP+  (cytosol)
   Genes: k141_400_30

6. 2 4 6 dinitrotoluene meisenheimer dihydrideTNT derived hydroxylamines condensation
   2 Hydroxylamino 4 6 dinitrotoluene + 2 4 6 trinitrotoluene Meisenheimer dihydride complex => N 2 methyl 3 5 dinitrophenyl 4 methyl 3 5 dinitroaniline + H2O + Nitrite  (cytosol)
   Genes: none (spontaneous)

7. N  2 methyl 3 5 dinitrophenyl  4 methyl 3 5 dinitroaniline extrusion pump
   N 2 methyl 3 5 dinitrophenyl 4 methyl 3 5 dinitroaniline [cytosol] + H+ [periplasm] => N 2 methyl 3 5 dinitrophenyl 4 methyl 3 5 dinitroaniline [extracellular space] + H+ [cytosol]
   Genes: k141_313_79 and k141_472_13 and k141_49_3

8. TNT nitroreductase 2 Hydroxylamino 4 6 dinitrotoluene
   H+ + 2 NADH + 2 4 6 Trinitrotoluene => 2 Hydroxylamino 4 6 dinitrotoluene + H2O + 2 NAD+  (cytosol)
   Genes: k141_400_30

9. TNT nitroreductase Meisenheimer monohydride complex forming
   H+ + NADPH + 2 2 4 6 Trinitrotoluene => NADP+ + 2 2 4 6 Trinitrotoluene Meisenheimer monohydride complex  (cytosol)

10. TNT nitroreductase Meisenheimer dihydride complex forming
   H+ + NADPH + 2 2 4 6 Trinitrotoluene Meisenheimer monohydride complex => NADP+ + 2 2 4 6 trinitrotoluene Meisenheimer dihydride complex  (cytosol)

11. 2 4 6 trinitrotoluene extrusion pump
   H+ [periplasm] + 2 4 6 Trinitrotoluene [cytosol] => H+ [cytosol] + 2 4 6 Trinitrotoluene [extracellular space]
   Genes: k141_313_79 and k141_472_13 and k141_49_3

Genes: k141_313_79, k141_472_13, k141_49_3, k141_400_30

Subsystem: Xenobiotic tolerance